One subsystem of Path2Models BMID000000141704, a genome-scale metabolic model of Wolbachia sp. subsp. Brugia malayi (strain TRS): 1 reaction and 1 gene.
The model assigns no subsystems; reactions are grouped by the KEGG pathway of their KEGG reaction, so a group may be only a fragment of its pathway. Arrows are two-way because the pipeline did not curate directions.

1. L-tyrosine:2-oxoglutarate aminotransferase, EC 2.6.1.1, 2.6.1.5, 2.6.1.57, 2.6.1.9
   2-oxoglutarate + L-tyrosine zwitterion <=> 3-(4-hydroxyphenyl)pyruvate + L-glutamate  (intracellular)
   Genes: Wbm0002
   KEGG R00734

Subsystem: Novobiocin biosynthesis